One subsystem of AGORA2 Klebsiella pneumoniae subsp pneumoniae KPNIH4, a genome-scale metabolic model of Klebsiella pneumoniae subsp pneumoniae KPNIH4, version 2.01: 5 reactions and 11 genes.
Reactions are grouped by the subsystem they have in other AGORA2 strains.

reaction | equation | compartment | EC | gene rule | PMID
2,3-dihydroxybenzoate adenylate synthase | 2,3-Dihydroxybenzoate + ATP + proton -> (2,3-Dihydroxybenzoyl)adenylate + Diphosphate | cytoplasm | 2.7.7.58 | KPNIH4_RS19930 | -
Malonate decarboxylase | Malonate + proton -> Acetate + Carbon dioxide | cytoplasm | 4.1.1.89 | unknown gene and KPNIH4_RS21715 and KPNIH4_RS21735 and unknown gene and KPNIH4_RS21730 and (WP_002888347.1 or WP_004152239.1) and KPNIH4_RS21725 | -
NADPH protein-disulfide oxidoreductase | Nicotinamide adenine dinucleotide phosphate + Protein dithiol <-> proton + Nicotinamide adenine dinucleotide phosphate - reduced + Protein disulfide | cytoplasm | - | KPNIH4_RS03170 | -
triphosphoribosyl-dephospho-CoA synthase | ATP + Dephospho-CoA + proton <-> Adenine + 2-(5-triphosphoribosyl)-3-dephospho-CoA | cytoplasm | - | WP_002913827.1 or KPNIH4_RS09295 | -
Peptide-methionine thioredoxin-disulfide S-oxidoreductase | Water + Peptide-L-methionine + Oxidized thioredoxin <-> Peptide-L-methionine (R)-S-oxide + Reduced thioredoxin | cytoplasm | - | KPNIH4_RS04145 | -

Subsystem: Others